Transport, Inner Membrane in an organism or community that the file does not name
Subsystem of G62_carveme (liaochen1988/Deep_learning_metabolomics_Sergei), a genome-scale metabolic model of an organism or community that the file does not name. It holds 89 reactions and 40 genes.
The model file names no subsystems; reactions are grouped by the subsystem or pathway that their identifiers have in BiGG, VMH, KEGG or MetaCyc, so a group may be only a fragment of its pathway.

reaction | equation | compartment | EC | gene rule | PMID
2-Acyl-sn-glycero-3-phosphoethanolamine (n-C12:0) transporter via facilitated diffusion (periplasm) | 2-Acyl-sn-glycero-3-phosphoethanolamine (n-C12:0) [periplasm] => 2-Acyl-sn-glycero-3-phosphoethanolamine (n-C12:0) [cytosol] | several | - | - | -
2-Acyl-sn-glycero-3-phosphoethanolamine (n-C14:0) transporter via facilitated diffusion (periplasm) | 2-Acyl-sn-glycero-3-phosphoethanolamine (n-C14:0) [periplasm] => 2-Acyl-sn-glycero-3-phosphoethanolamine (n-C14:0) [cytosol] | several | - | - | -
2-Acyl-sn-glycero-3-phosphoethanolamine (n-C14:1) transporter via facilitated diffusion (periplasm) | 2-Acyl-sn-glycero-3-phosphoethanolamine (n-C14:1) [periplasm] => 2-Acyl-sn-glycero-3-phosphoethanolamine (n-C14:1) [cytosol] | several | - | - | -
2-Acyl-sn-glycero-3-phosphoethanolamine (n-C16:0) transporter via facilitated diffusion (periplasm) | 2-Acyl-sn-glycero-3-phosphoethanolamine (n-C16:0) [periplasm] => 2-Acyl-sn-glycero-3-phosphoethanolamine (n-C16:0) [cytosol] | several | - | - | -
2-Acyl-sn-glycero-3-phosphoethanolamine (n-C16:1) transporter via facilitated diffusion (periplasm) | 2-Acyl-sn-glycero-3-phosphoethanolamine (n-C16:1) [periplasm] => 2-Acyl-sn-glycero-3-phosphoethanolamine (n-C16:1) [cytosol] | several | - | - | -
2-Acyl-sn-glycero-3-phosphoethanolamine (n-C18:0) transporter via facilitated diffusion (periplasm) | 2-Acyl-sn-glycero-3-phosphoethanolamine (n-C18:0) [periplasm] => 2-Acyl-sn-glycero-3-phosphoethanolamine (n-C18:0) [cytosol] | several | - | - | -
2-Acyl-sn-glycero-3-phosphoethanolamine (n-C18:1) transporter via facilitated diffusion (periplasm) | 2-Acyl-sn-glycero-3-phosphoethanolamine (n-C18:1) [periplasm] => 2-Acyl-sn-glycero-3-phosphoethanolamine (n-C18:1) [cytosol] | several | - | - | -
2-Acyl-sn-glycero-3-phosphoglycerol (n-C12:0) transporter via facilitated diffusion (periplasm) | 2-Acyl-sn-glycero-3-phosphoglycerol (n-C12:0) [periplasm] => 2-Acyl-sn-glycero-3-phosphoglycerol (n-C12:0) [cytosol] | several | - | - | -
2-Acyl-sn-glycero-3-phosphoglycerol (n-C14:0) transporter via facilitated diffusion (periplasm) | 2-Acyl-sn-glycero-3-phosphoglycerol (n-C14:0) [periplasm] => 2-Acyl-sn-glycero-3-phosphoglycerol (n-C14:0) [cytosol] | several | - | - | -
2-Acyl-sn-glycero-3-phosphoglycerol (n-C14:1) transporter via facilitated diffusion (periplasm) | 2-Acyl-sn-glycero-3-phosphoglycerol (n-C14:1) [periplasm] => 2-Acyl-sn-glycero-3-phosphoglycerol (n-C14:1) [cytosol] | several | - | - | -
2-Acyl-sn-glycero-3-phosphoglycerol (n-C16:0) transporter via facilitated diffusion (periplasm) | 2-Acyl-sn-glycero-3-phosphoglycerol (n-C16:0) [periplasm] => 2-Acyl-sn-glycero-3-phosphoglycerol (n-C16:0) [cytosol] | several | - | - | -
2-Acyl-sn-glycero-3-phosphoglycerol (n-C16:1) transporter via facilitated diffusion (periplasm) | 2-Acyl-sn-glycero-3-phosphoglycerol (n-C16:1) [periplasm] => 2-Acyl-sn-glycero-3-phosphoglycerol (n-C16:1) [cytosol] | several | - | - | -
2-Acyl-sn-glycero-3-phosphoglycerol (n-C18:0) transporter via facilitated diffusion (periplasm) | 2-Acyl-sn-glycero-3-phosphoglycerol (n-C18:0) [periplasm] => 2-Acyl-sn-glycero-3-phosphoglycerol (n-C18:0) [cytosol] | several | - | - | -
2-Acyl-sn-glycero-3-phosphoglycerol (n-C18:1) transporter via facilitated diffusion (periplasm) | 2-Acyl-sn-glycero-3-phosphoglycerol (n-C18:1) [periplasm] => 2-Acyl-sn-glycero-3-phosphoglycerol (n-C18:1) [cytosol] | several | - | - | -
N-Acetyl-D-glucosamine transport via PEP:Pyr PTS  (periplasm) | N-Acetyl-D-glucosamine [periplasm] + Phosphoenolpyruvate [cytosol] => N-Acetyl-D-glucosamine 6-phosphate [cytosol] + Pyruvate [cytosol] | several | - | FOGANPOJ_01768 or (FOGANPOJ_00254 and FOGANPOJ_01768) | -
Adenine transport via proton symport (reversible) (periplasm) | Adenine [periplasm] + H+ [periplasm] => Adenine [cytosol] + H+ [cytosol] | several | - | FOGANPOJ_01632 | -
D-alanyl-D-alanine (DalaDala) transport via ABC system (periplasm) | D-Alanyl-D-alanine [periplasm] + ATP [cytosol] + H2O [cytosol] => ADP [cytosol] + D-Alanyl-D-alanine [cytosol] + H+ [cytosol] + Phosphate [cytosol] | several | - | (FOGANPOJ_00583 and FOGANPOJ_01369) or (FOGANPOJ_01369 and FOGANPOJ_01370) or (FOGANPOJ_00583 and FOGANPOJ_00584 and FOGANPOJ_01369) or (FOGANPOJ_00583 and FOGANPOJ_01369 and FOGANPOJ_01370) or (FOGANPOJ_00584 and FOGANPOJ_00626 and FOGANPOJ_01370) or (FOGANPOJ_01370 and FOGANPOJ_01371 and FOGANPOJ_01700) | -
L-arabinose transport via proton antiport (periplasm) | L-Arabinose [cytosol] + H+ [periplasm] => L-Arabinose [periplasm] + H+ [cytosol] | several | - | FOGANPOJ_01521 | -
L-ascorbate transport via PEP:Pyr PTS (periplasm) | L-Ascorbate [periplasm] + Phosphoenolpyruvate [cytosol] => L-ascorbate-6-phosphate [cytosol] + Pyruvate [cytosol] | several | - | (FOGANPOJ_00024 and FOGANPOJ_01768) or (FOGANPOJ_00026 and FOGANPOJ_01768) or (FOGANPOJ_00024 and FOGANPOJ_00026 and FOGANPOJ_01768) | -
L-aspartate transport via ABC system (periplasm) | L-Aspartate [periplasm] + ATP [cytosol] + H2O [cytosol] => ADP [cytosol] + L-Aspartate [cytosol] + H+ [cytosol] + Phosphate [cytosol] | several | 3.6.3.21 | FOGANPOJ_00682 or (FOGANPOJ_00682 and FOGANPOJ_00685) | -
L-aspartate transport in via proton symport (periplasm) | L-Aspartate [periplasm] + H+ [periplasm] => L-Aspartate [cytosol] + H+ [cytosol] | several | - | FOGANPOJ_01036 | -
Calcium transport via ABC system (periplasm) | ATP [cytosol] + Calcium [periplasm] + H2O [cytosol] => ADP [cytosol] + Calcium [cytosol] + H+ [cytosol] + Phosphate [cytosol] | several | 3.6.3.8 | FOGANPOJ_01398 | -
Cellobiose transport via PEPPyr PTS | Cellobiose [extracellular space] + Phosphoenolpyruvate [cytosol] => 6-Phospho-beta-D-glucosyl-(1,4)-D-glucose [cytosol] + Pyruvate [cytosol] | several | - | FOGANPOJ_01767 or (FOGANPOJ_01752 and FOGANPOJ_01754 and FOGANPOJ_01767) | -
L-Cysteinylglycine (Cys-Gly) transport via ABC system (periplasm) | ATP [cytosol] + Cys Gly [periplasm] + H2O [cytosol] => ADP [cytosol] + Cys Gly [cytosol] + H+ [cytosol] + Phosphate [cytosol] | several | - | (FOGANPOJ_00583 and FOGANPOJ_01369) or (FOGANPOJ_01369 and FOGANPOJ_01370) or (FOGANPOJ_00583 and FOGANPOJ_00584 and FOGANPOJ_01369) or (FOGANPOJ_00583 and FOGANPOJ_01369 and FOGANPOJ_01370) | -
CO2 transporter via diffusion (periplasm) | CO2 [periplasm] <=> CO2 [cytosol] | several | - | none (spontaneous) | -
Copper transport via ABC system (periplasm) | ATP [cytosol] + Copper [periplasm] + H2O [cytosol] => ADP [cytosol] + Copper [cytosol] + H+ [cytosol] + Phosphate [cytosol] | several | 3.6.3.4 | FOGANPOJ_00878 | -
M-diaminopimelic acid ABC transport (periplasm) | Meso-2,6-Diaminoheptanedioate [periplasm] + ATP [cytosol] + H2O [cytosol] => Meso-2,6-Diaminoheptanedioate [cytosol] + ADP [cytosol] + H+ [cytosol] + Phosphate [cytosol] | several | - | - | -
D-arabinose transport via proton antiport (periplasm) | D Arabinose [cytosol] + H+ [periplasm] => D Arabinose [periplasm] + H+ [cytosol] | several | - | FOGANPOJ_01521 | -
Fatty-acid--CoA ligase (isovalerate transport via vectoral Co-A coupling) | 3-Methylbutanoic acid [periplasm] + ATP [cytosol] + CoA [cytosol] + H+ [periplasm] => AMP [cytosol] + H+ [cytosol] + Isovaleryl-CoA [cytosol] + Diphosphate [cytosol] | several | - | - | -
FAD transporter, periplasm | FAD [cytosol] => FAD [periplasm] | several | - | - | -
Iron (II) transport via ABC system (GTP) (periplasm) | Fe2+ [periplasm] + GTP [cytosol] + H2O [cytosol] => Fe2+ [cytosol] + GDP [cytosol] + H+ [cytosol] + Phosphate [cytosol] | several | - | FOGANPOJ_00268 | -
Iron (III) transport via ABC system (GTP) (periplasm) | Iron (Fe3+) [periplasm] + GTP [cytosol] + H2O [cytosol] => Iron (Fe3+) [cytosol] + GDP [cytosol] + H+ [cytosol] + Phosphate [cytosol] | several | - | FOGANPOJ_00268 | -
D-glucose transport via PEP:Pyr PTS (periplasm) | D-Glucose [periplasm] + Phosphoenolpyruvate [cytosol] => D-Glucose 6-phosphate [cytosol] + Pyruvate [cytosol] | several | - | FOGANPOJ_01768 | -
L-glutamate transport via ABC system (periplasm) | ATP [cytosol] + L-Glutamate [periplasm] + H2O [cytosol] => ADP [cytosol] + L-Glutamate [cytosol] + H+ [cytosol] + Phosphate [cytosol] | several | 3.6.3.21 | FOGANPOJ_00682 or (FOGANPOJ_00682 and FOGANPOJ_00685) | -
L-glutamate transport via proton symport, reversible (periplasm) | L-Glutamate [periplasm] + H+ [periplasm] => L-Glutamate [cytosol] + H+ [cytosol] | several | - | FOGANPOJ_01036 | -
H2O transport via diffusion (periplasm) | H2O [periplasm] <=> H2O [cytosol] | several | - | none (spontaneous) | -
Hydrogen transport diffusion (periplasm) | Hydrogen [periplasm] <=> Hydrogen [cytosol] | several | - | none (spontaneous) | -
L-histidine transport via ABC system (periplasm) | ATP [cytosol] + H2O [cytosol] + L-Histidine [periplasm] => ADP [cytosol] + H+ [cytosol] + L-Histidine [cytosol] + Phosphate [cytosol] | several | 3.6.3.21 | FOGANPOJ_01063 | -
L-histidine reversible transport via proton symport (periplasm) | H+ [periplasm] + L-Histidine [periplasm] => H+ [cytosol] + L-Histidine [cytosol] | several | - | FOGANPOJ_00158 | -
L-isoleucine reversible transport via proton symport (periplasm) | H+ [periplasm] + L-Isoleucine [periplasm] => H+ [cytosol] + L-Isoleucine [cytosol] | several | - | FOGANPOJ_01051 | -
L-leucine reversible transport via proton symport (periplasm) | H+ [periplasm] + L-Leucine [periplasm] => H+ [cytosol] + L-Leucine [cytosol] | several | - | FOGANPOJ_01051 | -
Maltohexaose transport via ABC system (periplasm) | ATP [cytosol] + H2O [cytosol] + Maltohexaose [periplasm] => ADP [cytosol] + H+ [cytosol] + Maltohexaose [cytosol] + Phosphate [cytosol] | several | - | FOGANPOJ_01467 | -
Maltose transport via ABC system (periplasm) | ATP [cytosol] + H2O [cytosol] + Maltose [periplasm] => ADP [cytosol] + H+ [cytosol] + Maltose [cytosol] + Phosphate [cytosol] | several | 3.6.3.19 | FOGANPOJ_01467 | -
D-methionine transport via ABC system (periplasm) | ATP [cytosol] + H2O [cytosol] + D-Methionine [periplasm] => ADP [cytosol] + H+ [cytosol] + D-Methionine [cytosol] + Phosphate [cytosol] | several | - | FOGANPOJ_01218 or (FOGANPOJ_01218 and FOGANPOJ_01221) | -
L-methionine transport via ABC system (periplasm) | ATP [cytosol] + H2O [cytosol] + L-Methionine [periplasm] => ADP [cytosol] + H+ [cytosol] + L-Methionine [cytosol] + Phosphate [cytosol] | several | - | FOGANPOJ_01218 or (FOGANPOJ_01218 and FOGANPOJ_01221) | -
Manganese (Mn+2) transport in via proton symport (periplasm) | H+ [periplasm] + Manganese [periplasm] => H+ [cytosol] + Manganese [cytosol] | several | - | FOGANPOJ_00396 | -
Phosphatidylethanolamine transport via ABC system (n-C12:0, periplasm) | ATP [cytosol] + H2O [cytosol] + Phosphatidylethanolamine (didodecanoyl, n-C12:0) [cytosol] => ADP [cytosol] + H+ [cytosol] + Phosphatidylethanolamine (didodecanoyl, n-C12:0) [periplasm] + Phosphate [cytosol] | several | - | FOGANPOJ_01740 | -
Phosphatidylethanolamine transport via ABC system (n-C14:0, periplasm) | ATP [cytosol] + H2O [cytosol] + Phosphatidylethanolamine (ditetradecanoyl, n-C14:0) [cytosol] => ADP [cytosol] + H+ [cytosol] + Phosphatidylethanolamine (ditetradecanoyl, n-C14:0) [periplasm] + Phosphate [cytosol] | several | - | FOGANPOJ_01740 | -
Phosphatidylethanolamine transport via ABC system (n-C14:1, periplasm) | ATP [cytosol] + H2O [cytosol] + Phosphatidylethanolamine (ditetradec-7-enoyl, n-C14:1) [cytosol] => ADP [cytosol] + H+ [cytosol] + Phosphatidylethanolamine (ditetradec-7-enoyl, n-C14:1) [periplasm] + Phosphate [cytosol] | several | - | FOGANPOJ_01740 | -
Phosphatidylethanolamine transport via ABC system (n-C16:0, periplasm) | ATP [cytosol] + H2O [cytosol] + Phosphatidylethanolamine (dihexadecanoyl, n-C16:0) [cytosol] => ADP [cytosol] + H+ [cytosol] + Phosphatidylethanolamine (dihexadecanoyl, n-C16:0) [periplasm] + Phosphate [cytosol] | several | - | FOGANPOJ_01740 | -
Phosphatidylethanolamine transport via ABC system (n-C16:1, periplasm) | ATP [cytosol] + H2O [cytosol] + Phosphatidylethanolamine (dihexadec-9enoyl, n-C16:1) [cytosol] => ADP [cytosol] + H+ [cytosol] + Phosphatidylethanolamine (dihexadec-9enoyl, n-C16:1) [periplasm] + Phosphate [cytosol] | several | - | FOGANPOJ_01740 | -
Phosphatidylethanolamine transport via ABC system (n-C18:0, periplasm) | ATP [cytosol] + H2O [cytosol] + Phosphatidylethanolamine (dioctadecanoyl, n-C18:0) [cytosol] => ADP [cytosol] + H+ [cytosol] + Phosphatidylethanolamine (dioctadecanoyl, n-C18:0) [periplasm] + Phosphate [cytosol] | several | - | FOGANPOJ_01740 | -
Phosphatidylethanolamine transport via ABC system (n-C18:1, periplasm) | ATP [cytosol] + H2O [cytosol] + Phosphatidylethanolamine (dioctadec-11-enoyl, n-C18:1) [cytosol] => ADP [cytosol] + H+ [cytosol] + Phosphatidylethanolamine (dioctadec-11-enoyl, n-C18:1) [periplasm] + Phosphate [cytosol] | several | - | FOGANPOJ_01740 | -
Phosphatidylglycerol transport via ABC system (n-C12:0, periplasm) | ATP [cytosol] + H2O [cytosol] + Phosphatidylglycerol (didodecanoyl, n-C12:0) [cytosol] => ADP [cytosol] + H+ [cytosol] + Phosphatidylglycerol (didodecanoyl, n-C12:0) [periplasm] + Phosphate [cytosol] | several | - | FOGANPOJ_01740 | -
Phosphatidylglycerol transport via ABC system (n-C14:0, periplasm) | ATP [cytosol] + H2O [cytosol] + Phosphatidylglycerol (ditetradecanoyl, n-C14:0) [cytosol] => ADP [cytosol] + H+ [cytosol] + Phosphatidylglycerol (ditetradecanoyl, n-C14:0) [periplasm] + Phosphate [cytosol] | several | - | FOGANPOJ_01740 | -
Phosphatidylglycerol transport via ABC system (n-C14:1, periplasm) | ATP [cytosol] + H2O [cytosol] + Phosphatidylglycerol (ditetradec-7-enoyl, n-C14:1) [cytosol] => ADP [cytosol] + H+ [cytosol] + Phosphatidylglycerol (ditetradec-7-enoyl, n-C14:1) [periplasm] + Phosphate [cytosol] | several | - | FOGANPOJ_01740 | -
Phosphatidylglycerol transport via ABC system (n-C16:0, periplasm) | ATP [cytosol] + H2O [cytosol] + Phosphatidylglycerol (dihexadecanoyl, n-C16:0) [cytosol] => ADP [cytosol] + H+ [cytosol] + Phosphatidylglycerol (dihexadecanoyl, n-C16:0) [periplasm] + Phosphate [cytosol] | several | - | FOGANPOJ_01740 | -
Phosphatidylglycerol transport via ABC system (n-C16:1, periplasm) | ATP [cytosol] + H2O [cytosol] + Phosphatidylglycerol (dihexadec-9-enoyl, n-C16:1) [cytosol] => ADP [cytosol] + H+ [cytosol] + Phosphatidylglycerol (dihexadec-9-enoyl, n-C16:1) [periplasm] + Phosphate [cytosol] | several | - | FOGANPOJ_01740 | -
Phosphatidylglycerol transport via ABC system (n-C18:0, periplasm) | ATP [cytosol] + H2O [cytosol] + Phosphatidylglycerol (dioctadecanoyl, n-C18:0) [cytosol] => ADP [cytosol] + H+ [cytosol] + Phosphatidylglycerol (dioctadecanoyl, n-C18:0) [periplasm] + Phosphate [cytosol] | several | - | FOGANPOJ_01740 | -
Phosphatidylglycerol transport via ABC system (n-C18:1, periplasm) | ATP [cytosol] + H2O [cytosol] + Phosphatidylglycerol (dioctadec-11-enoyl, n-C18:1) [cytosol] => ADP [cytosol] + H+ [cytosol] + Phosphatidylglycerol (dioctadec-11-enoyl, n-C18:1) [periplasm] + Phosphate [cytosol] | several | - | FOGANPOJ_01740 | -
Phosphatidylglycerophosphate transport via ABC system (n-C12:0, periplasm) | ATP [cytosol] + H2O [cytosol] + Phosphatidylglycerophosphate (didodecanoyl, n-C12:0) [cytosol] => ADP [cytosol] + H+ [cytosol] + Phosphatidylglycerophosphate (didodecanoyl, n-C12:0) [periplasm] + Phosphate [cytosol] | several | - | FOGANPOJ_01740 | -
Phosphatidylglycerophosphate transport via ABC system (n-C14:1, periplasm) | ATP [cytosol] + H2O [cytosol] + Phosphatidylglycerophosphate (ditetradec-7-enoyl, n-C14:1) [cytosol] => ADP [cytosol] + H+ [cytosol] + Phosphatidylglycerophosphate (ditetradec-7-enoyl, n-C14:1) [periplasm] + Phosphate [cytosol] | several | - | FOGANPOJ_01740 | -
Phosphatidylglycerophosphate transport via ABC system (n-C16:0, periplasm) | ATP [cytosol] + H2O [cytosol] + Phosphatidylglycerophosphate (dihexadecanoyl, n-C16:0) [cytosol] => ADP [cytosol] + H+ [cytosol] + Phosphatidylglycerophosphate (dihexadecanoyl, n-C16:0) [periplasm] + Phosphate [cytosol] | several | - | FOGANPOJ_01740 | -
Phosphatidylglycerophosphate transport via ABC system (n-C16:1, periplasm) | ATP [cytosol] + H2O [cytosol] + Phosphatidylglycerophosphate (dihexadec-9-enoyl, n-C16:1) [cytosol] => ADP [cytosol] + H+ [cytosol] + Phosphatidylglycerophosphate (dihexadec-9-enoyl, n-C16:1) [periplasm] + Phosphate [cytosol] | several | - | FOGANPOJ_01740 | -
L-phenylalanine reversible transport via proton symport (periplasm) | H+ [periplasm] + L-Phenylalanine [periplasm] => H+ [cytosol] + L-Phenylalanine [cytosol] | several | - | FOGANPOJ_00029 or FOGANPOJ_00158 | -
Putrescine transport via ABC system (periplasm) | ATP [cytosol] + H2O [cytosol] + Putrescine [periplasm] => ADP [cytosol] + H+ [cytosol] + Phosphate [cytosol] + Putrescine [cytosol] | several | 3.6.3.31 | FOGANPOJ_01503 or FOGANPOJ_01811 | -
D-ribose transport via ABC system (periplasm) | ATP [cytosol] + H2O [cytosol] + D-Ribose [periplasm] => ADP [cytosol] + H+ [cytosol] + Phosphate [cytosol] + D-Ribose [cytosol] | several | 3.6.3.17 | FOGANPOJ_01811 | -
Sulfite transport via ABC system (periplasm) | ATP [cytosol] + H2O [cytosol] + Sulfite [periplasm] => ADP [cytosol] + H+ [cytosol] + Phosphate [cytosol] + Sulfite [cytosol] | several | - | FOGANPOJ_01503 | -
L-tryptophan reversible transport via proton symport (periplasm) | H+ [periplasm] + L-Tryptophan [periplasm] => H+ [cytosol] + L-Tryptophan [cytosol] | several | - | FOGANPOJ_00029 or FOGANPOJ_00158 | -
L-tyrosine reversible transport via proton symport (periplasm) | H+ [periplasm] + L-Tyrosine [periplasm] => H+ [cytosol] + L-Tyrosine [cytosol] | several | - | FOGANPOJ_00029 or FOGANPOJ_00158 | -
L-valine reversible transport via proton symport (periplasm) | H+ [periplasm] + L-Valine [periplasm] => H+ [cytosol] + L-Valine [cytosol] | several | - | FOGANPOJ_01051 | -
Arginine/agmatine antiport (periplasm) | Agmatine [cytosol] + L-Arginine [periplasm] <=> Agmatine [periplasm] + L-Arginine [cytosol] | several | - | - | -
L-arginine transport out via proton antiport (cytoplasm to periplasm) | L-Arginine [cytosol] + H+ [periplasm] => L-Arginine [periplasm] + H+ [cytosol] | several | - | FOGANPOJ_00342 | -
L-arginine transport via ABC system (periplasm) | L-Arginine [periplasm] + ATP [cytosol] + H2O [cytosol] => ADP [cytosol] + L-Arginine [cytosol] + H+ [cytosol] + Phosphate [cytosol] | several | 3.6.3.21 | FOGANPOJ_01063 or FOGANPOJ_01503 | -
Arsenate reversible transport via symport (periplasm) | Arsenate [periplasm] + H+ [periplasm] => Arsenate [cytosol] + H+ [cytosol] | several | - | FOGANPOJ_00798 | -
Arsenate transporter via sodium antiport (periplasm) | Arsenate [cytosol] + Sodium [periplasm] => Arsenate [periplasm] + Sodium [cytosol] | several | - | - | -
Chromate transport via ABC system (periplasm) | ATP [cytosol] + Chromate [periplasm] + H2O [cytosol] => ADP [cytosol] + Chromate [cytosol] + H+ [cytosol] + Phosphate [cytosol] | several | - | FOGANPOJ_01503 | -
Chromate transport out via proton antiport (cytoplasm to periplasm) | Chromate [cytosol] + H+ [periplasm] => Chromate [periplasm] + H+ [cytosol] | several | - | - | -
Formate transport via proton symport (uptake only, periplasm) | Formate [periplasm] + H+ [periplasm] => Formate [cytosol] + H+ [cytosol] | several | - | - | -
Oxalate:Formate antiporter (periplasm) | Formate [cytosol] + Oxalate [periplasm] <=> Formate [periplasm] + Oxalate [cytosol] | several | - | FOGANPOJ_00036 | -
OxalateH antiporter  periplasm | H+ [periplasm] + Oxalate [cytosol] => H+ [cytosol] + Oxalate [periplasm] | several | - | - | -
Glutathione export via ABC system (cytoplasm to periplasm) | ATP [cytosol] + Reduced glutathione [cytosol] + H2O [cytosol] => ADP [cytosol] + Reduced glutathione [periplasm] + H+ [cytosol] + Phosphate [cytosol] | several | - | - | -
Reduced glutathione via ABC system (periplasm) | ATP [cytosol] + Reduced glutathione [periplasm] + H2O [cytosol] => ADP [cytosol] + Reduced glutathione [cytosol] + H+ [cytosol] + Phosphate [cytosol] | several | - | (FOGANPOJ_00584 and FOGANPOJ_00625) or (FOGANPOJ_00582 and FOGANPOJ_00584 and FOGANPOJ_00625) or (FOGANPOJ_00584 and FOGANPOJ_00625 and FOGANPOJ_01372) | -
Lactose transport via proton aniport (periplasm) | H+ [periplasm] + Lactose [cytosol] => H+ [cytosol] + Lactose [periplasm] | several | - | FOGANPOJ_01521 | -
Lactose transport via proton symport (periplasm) | H+ [periplasm] + Lactose [periplasm] => H+ [cytosol] + Lactose [cytosol] | several | - | - | -
L-lysine transport via ABC system (periplasm) | ATP [cytosol] + H2O [cytosol] + L-Lysine [periplasm] => ADP [cytosol] + H+ [cytosol] + L-Lysine [cytosol] + Phosphate [cytosol] | several | 3.6.3.21 | FOGANPOJ_01063 | -
L-lysine transport out via proton antiport (cytoplasm to periplasm) | H+ [periplasm] + L-Lysine [cytosol] => H+ [cytosol] + L-Lysine [periplasm] | several | - | FOGANPOJ_00342 | -
Melibiose transport in via symport (periplasm) | H+ [periplasm] + Melibiose [periplasm] => H+ [cytosol] + Melibiose [cytosol] | several | - | FOGANPOJ_01490 | -
Melibiose transport in via antiport (periplasm) | H+ [periplasm] + Melibiose [cytosol] => H+ [cytosol] + Melibiose [periplasm] | several | - | FOGANPOJ_01521 | -